One subsystem of output_orthofinder_from_CFT073 (PaulineGHG/aucomana), a genome-scale metabolic model of an organism or community that the file does not name: 5 reactions and 6 genes.

1. Homoserine O-succinyltransferase
   L-homoserine + succinyl-CoA => O-succinyl-L-homoserine + coenzyme A  (cytosol)
   Genes: LF82_1317

2. Cystathionine gamma-synthase
   O-succinyl-L-homoserine + L-cysteine <=> L-cystathionine + H+ + succinate  (cytosol)
   Genes: LF82_1318

3. Cystathionine beta-lyase
   L-cystathionine + H2O => L-homocysteine + pyruvate + ammonium  (cytosol)
   Genes: (LF82_1319) or (LF82_449)

4. 5-methyltetrahydropteroyltriglutamate-- homocysteine methyltransferase
   5-methyltetrahydropteroyl tri-L-glutamate + L-homocysteine => tetrahydropteroyl tri-L-glutamate + L-methionine  (cytosol)
   Genes: LF82_1320

5. 5-methyltetrahydrofolate--homocysteine methyltransferase
   L-homocysteine + a 5-methyltetrahydrofolate => L-methionine + a tetrahydrofolate  (cytosol)
   Genes: LF82_1323

Genes: LF82_1319, LF82_449, LF82_1320, LF82_1323, LF82_1317, LF82_1318

Subsystem: L-methionine biosynthesis I